One subsystem of Path2Models BMID000000141614, a genome-scale metabolic model of Acetobacter pasteurianus IFO 3283-22: 18 reactions and 15 genes.
The model assigns no subsystems; reactions are grouped by the KEGG pathway of their KEGG reaction, so a group may be only a fragment of its pathway. Arrows are two-way because the pipeline did not curate directions.

1. D-fructose-1,6-bisphosphate D-glyceraldehyde-3-phosphate-lyase (glycerone-phosphate-forming), EC 4.1.2.13
   D-fructofuranose 1,6-bisphosphate(4-) <-> D-glyceraldehyde 3-phosphate + glycerone phosphate  (intracellular)
   Genes: APA22_02600

2. D-glyceraldehyde-3-phosphate:NAD+ oxidoreductase (phosphorylating), EC 1.2.1.12, 1.2.1.13, 1.2.1.59
   H(+) + NADH(2-) + 3-phosphonato-D-glyceroyl phosphate(4-) <-> D-glyceraldehyde 3-phosphate + NAD(+) + phosphate  (intracellular)
   Genes: APA22_00380

3. D-glyceraldehyde-3-phosphate aldose-ketose-isomerase, EC 5.3.1.1
   glycerone phosphate <-> D-glyceraldehyde 3-phosphate  (intracellular)
   Genes: APA22_12250

4. Sedoheptulose-7-phosphate:D-glyceraldehyde-3-phosphate glycolaldehyde transferase, EC 2.2.1.1
   sedoheptulose 7-phosphate(2-) + D-glyceraldehyde 3-phosphate <-> D-xylulose 5-phosphate(2-) + D-ribose 5-phosphate  (intracellular)
   Genes: APA22_00390 or APA22_23110

5. D-ribose-5-phosphate aldose-ketose-isomerase, EC 5.3.1.20, 5.3.1.6
   D-ribulose 5-phosphate(2-) <-> D-ribose 5-phosphate  (intracellular)
   Genes: APA22_23160

6. D-Ribulose-5-phosphate 3-epimerase, EC 5.1.3.1
   D-xylulose 5-phosphate(2-) <-> D-ribulose 5-phosphate(2-)  (intracellular)
   Genes: APA22_08750

7. D-Fructose 6-phosphate:D-glyceraldehyde-3-phosphate glycolaldehyde transferase, EC 2.2.1.1
   D-xylulose 5-phosphate(2-) + D-erythrose 4-phosphate(2-) <-> D-glyceraldehyde 3-phosphate + beta-D-fructofuranose 6-phosphate(2-)  (intracellular)
   Genes: APA22_00390 or APA22_23110

8. D-glyceraldehyde-3-phosphate:NADP+ oxidoreductase (phosphorylating), EC 1.2.1.13, 1.2.1.59
   H(+) + 3-phosphonato-D-glyceroyl phosphate(4-) + NADPH <-> NADP(+) + D-glyceraldehyde 3-phosphate + phosphate  (intracellular)
   Genes: APA22_00380

9. (S)-Malate:NADP+ oxidoreductase(oxaloacetate-decarboxylating), EC 1.1.1.38, 1.1.1.39, 1.1.1.40, 4.1.1.3
   CO(2) + pyruvate + NADPH <-> NADP(+) + (S)-malate  (intracellular)
   Genes: APA22_01110

10. (S)-malate:NAD+ oxidoreductase (decarboxylating), EC 1.1.1.38, 1.1.1.39, 1.1.1.40, 4.1.1.3
   NAD(+) + (S)-malate <-> NADH(2-) + CO(2) + pyruvate  (intracellular)
   Genes: APA22_01110

11. phosphate:oxaloacetate carboxy-lyase (adding phosphate;phosphoenolpyruvate-forming), EC 4.1.1.31
   H(+) + oxaloacetate + phosphate <-> CO(2) + H2O + phosphoenolpyruvate  (intracellular)
   Genes: APA22_16650

12. ATP:oxaloacetate carboxy-lyase (transphosphorylating;phosphoenolpyruvate-forming), EC 4.1.1.49
   CO(2) + ADP + phosphoenolpyruvate <-> ATP + oxaloacetate  (intracellular)
   Genes: APA22_16650

13. L-Aspartate:2-oxoglutarate aminotransferase, EC 2.6.1.1
   oxaloacetate + L-glutamate <-> 2-oxoglutarate + L-aspartate(1-)  (intracellular)
   Genes: APA22_19530 or APA22_19540 or APA22_20750

14. L-Alanine:2-oxoglutarate aminotransferase, EC 2.6.1.2
   pyruvate + L-glutamate <-> 2-oxoglutarate + L-alanine zwitterion  (intracellular)
   Genes: APA22_19530 or APA22_19540 or APA22_20750

15. ATP:pyruvate,phosphate phosphotransferase, EC 2.7.9.1
   pyruvate + ATP + phosphate <-> H(+) + diphosphate(3-) + AMP + phosphoenolpyruvate  (intracellular)
   Genes: APA22_19100

16. D-Fructose-1,6-bisphosphate 1-phosphohydrolase, EC 3.1.3.11
   H2O + D-fructofuranose 1,6-bisphosphate(4-) <-> beta-D-fructofuranose 6-phosphate(2-) + phosphate  (intracellular)
   Genes: APA22_21350

17. Sedoheptulose 1,7-bisphosphate D-glyceraldehyde-3-phosphate-lyase, EC 4.1.2.-, 4.1.2.13
   D-erythrose 4-phosphate(2-) + glycerone phosphate <-> sedoheptulose 1,7-bisphosphate(4-)  (intracellular)
   Genes: APA22_02600

18. ATP:3-phospho-D-glycerate 1-phosphotransferase, EC 2.7.2.3
   3-phosphonato-D-glyceroyl phosphate(4-) + ADP <-> 3-phospho-D-glycerate + ATP  (intracellular)
   Genes: APA22_00370

Genes: APA22_02600, APA22_00380, APA22_12250, APA22_21350, APA22_00370, APA22_00390, APA22_23110, APA22_23160, APA22_08750, APA22_19530, APA22_19540, APA22_20750, APA22_16650, APA22_19100, APA22_01110

Subsystem: Carbon fixation in photosynthetic organisms